AGORA2 Clostridioides difficile QCD 63q42: Starch and sucrose metabolism
Organism: Clostridioides difficile QCD 63q42
14 reactions and 34 genes.

1. 1,4-beta-D-Glucan glucohydrolase, EC 3.2.1.21
   cellobiose + H2O → 2 D-glucose  (cytosol)
   Genes: QAB_RS0206250 or WP_032509201.1 or QAB_RS0204240 or WP_004453969.1 or QAB_RS0217700 or QAB_RS0217855

2. beta-glucosidase (methyl-alpha-D-glucoside), EC 3.2.1.21
   H2O + alpha-Methyl-D-glucoside ⇌ D-glucose + methanol  (cytosol)
   Genes: QAB_RS0206250 or WP_032509201.1 or QAB_RS0204240 or WP_004453969.1 or QAB_RS0217700 or QAB_RS0217855

3. beta-glucosidase, EC 3.2.1.21
   H2O + beta-Methylglucoside ⇌ D-glucose + methanol  (cytosol)
   Genes: WP_004453969.1 or QAB_RS0217700 or QAB_RS0217855 or QAB_RS0206250 or WP_032509201.1 or QAB_RS0204240

4. Maltose phosphorylase, EC 2.4.1.8
   Maltose + phosphate ⇌ beta D-Glucose 1-phosphate + D-glucose  (cytosol)
   Genes: (QAB_RS0217890 or QAB_RS0213260) and (QAB_RS0213260 or WP_009897345.1 or QAB_RS0217890)

5. alpha,alpha-Trehalose:orthophosphate beta-D-glucosyltransferase, EC 2.4.1.64
   phosphate + Trehalose ⇌ beta D-Glucose 1-phosphate + D-glucose  (cytosol)
   Genes: (QAB_RS0213260 or WP_009897345.1 or QAB_RS0217890) and (QAB_RS0213260 or QAB_RS0217890)

6. Sucrose:sucrose 1F-beta-D-fructosyltransferase
   2 Sucrose ⇌ 1F-beta-D-Fructosylsucrose + D-glucose  (cytosol)
   Genes: KNZ77_RS17825 or QAB_RS0220405

7. beta-fructofuranosidase, EC 3.2.1.26
   H2O + Sucrose 6-phosphate → D-Fructose + D-Glucose 6-phosphate  (cytosol)
   Genes: QAB_RS0211315

8. glycogen synthase (ADPGlc), EC 2.4.1.21
   ADP alpha-D-glucoside(2-) → ADP + Glycogen + H+  (cytosol)
   Genes: QAB_RS0206575

9. glycogen phosphorylase
   Glycogen + phosphate → D-Glucose 1-phosphate  (cytosol)
   Genes: QAB_RS0206580 or WP_009895917.1

10. 3 phospho D glyceroyl phosphate alpha D glucose 1 phosphate 6 phosphotransferase
   3-Phospho-D-glyceroyl phosphate + D-Glucose 1-phosphate ⇌ 3-Phospho-D-glycerate + Alpha-D-Glucose 1,6-bisphosphate  (cytosol)
   Genes: WP_009898204.1 or QAB_RS0219635

11. Alpha-Glucosidase, EC 3.2.1.20
   H2O + Maltose → 2 D-glucose  (cytosol)
   Genes: (WP_009898161.1 or WP_003434719.1 or QAB_RS0217515) or (QAB_RS0217615 or QAB_RS0215270 or WP_009897775.1 or WP_009898156.1 or QAB_RS0217230)

12. maltose-6-phosphate hydrolase, EC 3.2.1.122
   H2O + Maltose 6-phosphate → D-Glucose 6-phosphate + D-glucose  (cytosol)
   Genes: QAB_RS0217460 or QAB_RS0214945 or QAB_RS0206480 or KNZ77_RS04645

13. maltose O-acetyltransferase, EC 2.3.1.79
   Acetyl-CoA + Maltose ⇌ Acetyl-maltose + CoA  (cytosol)
   Genes: WP_004454497.1 or QAB_RS0206520 or QAB_RS0205745 or WP_009888695.1

14. trehalose-6-phosphate hydrolase, EC 3.2.1.93
   H2O + alpha,alpha-Trehalose 6-phosphate → D-Glucose 6-phosphate + D-glucose  (cytosol)
   Genes: QAB_RS0217645

Genes: QAB_RS0206250, WP_032509201.1, QAB_RS0204240, WP_004453969.1, QAB_RS0217700, QAB_RS0217855, QAB_RS0211315, WP_009898204.1, QAB_RS0219635, QAB_RS0206580, WP_009895917.1, QAB_RS0206575, WP_009898161.1, WP_003434719.1, QAB_RS0217515, QAB_RS0217615, QAB_RS0215270, WP_009897775.1, WP_009898156.1, QAB_RS0217230, QAB_RS0217460, QAB_RS0214945, QAB_RS0206480, KNZ77_RS04645, WP_004454497.1, QAB_RS0206520, QAB_RS0205745, WP_009888695.1, QAB_RS0217890, QAB_RS0213260, WP_009897345.1, KNZ77_RS17825, QAB_RS0220405, QAB_RS0217645